One subsystem of Pelethenecus_faecipullorum_corn_gapFilled_adapted (ParkinsonLab/Chicken_microbiome), a genome-scale metabolic model of an organism or community that the file does not name: 7 reactions and 6 genes.

1. ATP:L-aspartate 4-phosphotransferase, EC 2.7.2.4
   ATP + L-Aspartate <=> ADP + 4-Phospho-L-aspartate  (cytosol)
   Genes: k141_81_5890_7182

2. L-Aspartate-4-semialdehyde:NADP+ oxidoreductase (phosphorylating), EC 1.2.1.11
   Phosphate + NADP + L-Aspartate4-semialdehyde <=> H+ + NADPH + 4-Phospho-L-aspartate  (cytosol)
   Genes: k141_81_4881_5840

3. L-Aspartate-4-semialdehyde hydro-lyase (adding pyruvate and cyclizing), EC 4.3.3.7, 4.2.1.52
   Pyruvate + L-Aspartate4-semialdehyde => H2O + H+ + (2S,4S)-4-Hydroxy-2,3,4,5-tetrahydrodipicolinate  (cytosol)
   Genes: k141_67_7902_8711 or k141_81_3129_3971

4. 2,3,4,5-Tetrahydrodipicolinate:NAD+ oxidoreductase, EC 1.17.1.8, 1.3.1.26
   H+ + NADH + (2S,4S)-4-Hydroxy-2,3,4,5-tetrahydrodipicolinate => H2O + NAD + tetrahydrodipicolinate  (cytosol)
   Genes: k141_90_38442_37414

5. 2,3,4,5-Tetrahydrodipicolinate:NADP+ oxidoreductase, EC 1.17.1.8, 1.3.1.26
   H+ + NADPH + (2S,4S)-4-Hydroxy-2,3,4,5-tetrahydrodipicolinate => H2O + NADP + tetrahydrodipicolinate  (cytosol)
   Genes: k141_90_38442_37414

6. LL-2,6-Diaminoheptanedioate 2-epimerase, EC 5.1.1.7
   LL-2,6-Diaminopimelate <=> meso-2,6-Diaminopimelate  (cytosol)

7. meso-2,6-diaminoheptanedioate carboxy-lyase (L-lysine-forming), EC 4.1.1.20
   H+ + meso-2,6-Diaminopimelate => CO2 + L-Lysine  (cytosol)
   Genes: k141_81_1919_3115

Subsystem: L-lysine biosynthesis VI